Phosphonate and phosphinate metabolism in Nonlabens dokdonensis (strain DSM 17205 / KCTC 12402 / DSW-6)
Subsystem of Path2Models BMID000000142104, a genome-scale metabolic model of Nonlabens dokdonensis (strain DSM 17205 / KCTC 12402 / DSW-6). It holds 2 reactions and 2 genes.
The model assigns no subsystems; reactions are grouped by the KEGG pathway of their KEGG reaction, so a group may be only a fragment of its pathway. Arrows are two-way because the pipeline did not curate directions.

- H2O + hydrogen phosphonatoacetate(2-) <-> H(+) + acetate + phosphate in the intracellular. Phosphonoacetate phosphonohydrolase (EC 3.11.1.2), encoded by DDD_3201.
- kegg_C20440 + H2O <-> alpha-D-ribose 1,5-bisphosphate in the intracellular. alpha-D-Ribose-1,2-cyclic-phosphate-5-phosphate + H2O <=> D-Ribose 1,5-bisphosphate (EC 3.1.4.55), encoded by DDD_3041.